One subsystem of Magnetospirillum_magneticum_AMB (FreilichLab/Supplementary_methanogenesis), a genome-scale metabolic model of Paramagnetospirillum magneticum: 3 reactions and 4 genes.
The model file names no subsystems; reactions are grouped by the subsystem or pathway that their identifiers have in BiGG, VMH, KEGG or MetaCyc, so a group may be only a fragment of its pathway.

1. 3 Hydroxybutanoate NAD plus oxidoreductase, EC 1.1.1.30
   (R)-3-Hydroxybutanoate + NAD ⇌ NADH + Acetoacetate + H+  (cytosol_0)
   Genes: fig_6666666_883286_peg_2831 or fig_6666666_883286_peg_2738

2. S 3 hydroxy 3 methylglutaryl CoA acetoacetate lyase acetyl CoA forming, EC 4.1.3.4
   HMG-CoA ⇌ Acetoacetate + Acetyl-CoA  (cytosol_0)
   Genes: fig_6666666_883286_peg_726

3. acetyl CoA acetoacetyl CoA C acetyltransferase thioester hydrolysing carboxymethyl forming, EC 2.3.3.10, 4.1.3.5
   Acetoacetyl-CoA + H2O + Acetyl-CoA → H+ + CoA + HMG-CoA  (cytosol_0)
   Genes: fig_6666666_883286_peg_1630

Subsystem: Synthesis and degradation of ketone bodies